Path2Models BMID000000142594: Pyruvate metabolism
Organism: Pseudomonas aeruginosa B136-33
37 reactions and 69 genes.
The model assigns no subsystems; reactions are grouped by the KEGG pathway of their KEGG reaction, so a group may be only a fragment of its pathway. Arrows are two-way because the pipeline did not curate directions.

1. Acetyl-CoA:acetyl-CoA C-acetyltransferase, EC 2.3.1.16, 2.3.1.9
   CoA + acetoacetyl-CoA(4-) <-> 2 acetyl-CoA(4-)  (intracellular)
   Genes: G655_05055 or G655_06850 or G655_07445 or G655_12250 or G655_15100 or G655_16490 or G655_25210

2. acetyl-CoA:enzyme N6-(dihydrolipoyl)lysine S-acetyltransferase, EC 2.3.1.12
   dihydrolipoylprotein + acetyl-CoA(4-) <-> CoA + [Dihydrolipoyllysine-residue acetyltransferase] S-acetyldihydrolipoyllysine  (intracellular)
   Genes: G655_03940 or G655_07640 or G655_26430 or G655_03945 or G655_03950 or G655_07630 or G655_07635 or G655_13795 or G655_17275 or G655_25475 or G655_26425

3. R03270, EC 1.2.4.1
   H(+) + [Dihydrolipoyllysine-residue acetyltransferase] S-acetyldihydrolipoyllysine + Thiamine diphosphate <-> 2-Hydroxyethyl-ThPP + Enzyme N6-(lipoyl)lysine  (intracellular)
   Genes: G655_03945 or G655_03950 or G655_07630 or G655_07635 or G655_26425 or G655_03940 or G655_07640 or G655_13795 or G655_17275 or G655_25475 or G655_26430

4. pyruvate:thiamin diphosphate acetaldehydetransferase (decarboxylating), EC 1.2.4.1, 2.2.1.6, 4.1.1.1
   H(+) + H(+) + pyruvate + Thiamine diphosphate <-> CO(2) + 2-Hydroxyethyl-ThPP  (intracellular)
   Genes: G655_03945 or G655_03950 or G655_07630 or G655_07635 or G655_26425 or G655_03780 or G655_14925 or G655_18130 or G655_24755 or G655_24760 or G655_03940 or G655_07640 or G655_13795 or G655_17275 or G655_25475 or G655_26430

5. ATP:oxaloacetate carboxy-lyase (transphosphorylating;phosphoenolpyruvate-forming), EC 4.1.1.49
   CO(2) + ADP + phosphoenolpyruvate <-> ATP + oxaloacetate  (intracellular)
   Genes: G655_27335 or G655_06360

6. Pyruvate:carbon-dioxide ligase (ADP-forming), EC 6.4.1.1
   pyruvate + ATP + bicarbonate <-> H(+) + oxaloacetate + ADP + phosphate  (intracellular)
   Genes: G655_28580 or G655_28585

7. phosphate:oxaloacetate carboxy-lyase (adding phosphate;phosphoenolpyruvate-forming), EC 4.1.1.31
   H(+) + oxaloacetate + phosphate <-> CO(2) + H2O + phosphoenolpyruvate  (intracellular)
   Genes: G655_06360 or G655_27335

8. (S)-malate:NAD+ oxidoreductase (decarboxylating), EC 1.1.1.38, 1.1.1.39, 1.1.1.40, 4.1.1.3
   NAD(+) + (S)-malate <-> NADH(2-) + CO(2) + pyruvate  (intracellular)
   Genes: G655_07360 or G655_26580

9. (S)-Malate:NADP+ oxidoreductase(oxaloacetate-decarboxylating), EC 1.1.1.38, 1.1.1.39, 1.1.1.40, 4.1.1.3
   CO(2) + pyruvate + NADPH <-> NADP(+) + (S)-malate  (intracellular)
   Genes: G655_26580

10. (S)-malate hydro-lyase (fumarate-forming), EC 4.2.1.2
   H2O + fumarate(2-) <-> (S)-malate  (intracellular)
   Genes: G655_21085 or G655_22285 or G655_22985

11. (S)-Malate:(acceptor) oxidoreductase, EC 1.1.5.4, 1.1.99.16
   H(+) + FAD + (S)-malate <-> H(+) + FADH2 + oxaloacetate  (intracellular)
   Genes: G655_07455 or G655_24480

12. (S)-Lactate:oxaloacetate oxidoreductase, EC 1.1.99.7
   pyruvate + (S)-malate <-> (S)-lactate + oxaloacetate  (intracellular)
   Genes: G655_13135 or G655_25135

13. (S)-Lactate:ferricytochrome-c 2-oxidoreductase, EC 1.1.2.3
   2 H(+) + pyruvate + 2 ferrocytochrome c <-> (S)-lactate + 2 ferricytochrome c  (intracellular)
   Genes: G655_13135 or G655_25135

14. (S)-Lactate:NAD+ oxidoreductase, EC 1.1.1.27
   H(+) + NADH(2-) + pyruvate <-> (S)-lactate + NAD(+)  (intracellular)
   Genes: G655_13135 or G655_25135

15. enzyme N6-(dihydrolipoyl)lysine:NAD+ oxidoreductase, EC 1.8.1.4
   H(+) + NADH(2-) + Enzyme N6-(lipoyl)lysine <-> dihydrolipoylprotein + NAD(+)  (intracellular)
   Genes: G655_13795 or G655_17275 or G655_25475 or G655_17280 or G655_17285 or G655_13800 or G655_13805 or G655_13810 or G655_03940 or G655_03945 or G655_03950 or G655_07630 or G655_07635 or G655_07640 or G655_26425 or G655_26430

16. (R)-Lactate:NAD+ oxidoreductase, EC 1.1.1.28
   H(+) + NADH(2-) + pyruvate <-> (R)-lactate + NAD(+)  (intracellular)
   Genes: G655_20720

17. GTP:oxaloacetate carboxy-lyase (adding GTP;phosphoenolpyruvate-forming), EC 4.1.1.32
   H(+) + oxaloacetate + GTP <-> CO(2) + GDP(2-) + phosphoenolpyruvate  (intracellular)
   Genes: G655_06360 or G655_27335

18. pyruvate:ubiquinone oxidoreductase, EC 1.2.5.1
   H2O + pyruvate + Ubiquinone <-> CO(2) + acetate + Ubiquinol  (intracellular)
   Genes: G655_14595 or G655_27885

19. ATP:acetate phosphotransferase, EC 2.7.2.1, 2.7.2.15
   acetyl phosphate(2-) + ADP <-> acetate + ATP  (intracellular)
   Genes: G655_21180

20. ATP:acetate adenylyltransferase, EC 6.2.1.1
   H(+) + acetate + ATP <-> diphosphate(3-) + acetyl AMP  (intracellular)
   Genes: G655_12240 or G655_20915 or G655_24945

21. acetyl adenylate:CoA acetyltransferase, EC 6.2.1.1
   H(+) + AMP + acetyl-CoA(4-) <-> CoA + acetyl AMP  (intracellular)
   Genes: G655_12240 or G655_20915 or G655_24945

22. diphosphate:acetate phosphotransferase, EC 2.7.2.12
   acetyl phosphate(2-) + phosphate <-> diphosphate(3-) + acetate  (intracellular)
   Genes: G655_21180

23. Acetyl phosphate phosphohydrolase, EC 3.6.1.7
   H2O + acetyl phosphate(2-) <-> H(+) + acetate + phosphate  (intracellular)
   Genes: G655_20575

24. Acetate:CoA ligase (ADP-forming), EC 6.2.1.13
   CoA + acetate + ATP <-> acetyl-CoA(4-) + ADP + phosphate  (intracellular)
   Genes: G655_12240 or G655_20915 or G655_24945

25. acetyl-CoA:3-methyl-2-oxobutanoate C-acetyltransferase (thioester-hydrolysing, carboxymethyl-forming), EC 2.3.3.13, 4.1.3.12
   H2O + acetyl-CoA(4-) + 3-methyl-2-oxobutanoate <-> H(+) + CoA + (2S)-2-isopropylmalate(2-)  (intracellular)
   Genes: G655_05745 or G655_19110

26. acetyl-CoA:phosphate acetyltransferase, EC 2.3.1.8
   CoA + acetyl phosphate(2-) <-> acetyl-CoA(4-) + phosphate  (intracellular)
   Genes: G655_21185

27. acetyl-CoA:glyoxylate C-acetyltransferase (thioester-hydrolysing, carboxymethyl-forming), EC 2.3.3.9, 4.1.3.2
   H2O + acetyl-CoA(4-) + glyoxylate <-> H(+) + CoA + (S)-malate  (intracellular)
   Genes: G655_02445

28. Acetyl-CoA:carbon-dioxide ligase (ADP-forming), EC 6.4.1.2
   H(+) + malonyl-CoA(5-) + ADP + phosphate <-> acetyl-CoA(4-) + ATP + bicarbonate  (intracellular)
   Genes: G655_02505 or G655_06600 or G655_09235 or G655_25565 or G655_25570

29. Acetyl-CoA:formate C-acetyltransferase, EC 1.97.1.4, 2.3.1.54
   CoA + pyruvate <-> acetyl-CoA(4-) + formate  (intracellular)
   Genes: G655_03940 or G655_03945 or G655_03950 or G655_07630 or G655_07635 or G655_07640 or G655_13795 or G655_17275 or G655_25475 or G655_26425 or G655_26430

30. pyruvate:ferredoxin 2-oxidoreductase (CoA-acetylating), EC 1.2.7.-, 1.2.7.1
   H(+) + CO(2) + reduced ferredoxin + acetyl-CoA(4-) <-> CoA + oxidized ferredoxin + pyruvate  (intracellular)
   Genes: G655_03940 or G655_03945 or G655_03950 or G655_07630 or G655_07635 or G655_07640 or G655_13795 or G655_17275 or G655_25475 or G655_26425 or G655_26430

31. ATP:pyruvate 2-O-phosphotransferase, EC 2.7.1.40
   pyruvate + ATP <-> H(+) + ADP + phosphoenolpyruvate  (intracellular)
   Genes: G655_17725 or G655_22265 or G655_05670 or G655_16315

32. ATP:pyruvate,water phosphotransferase, EC 2.7.9.2
   H2O + pyruvate + ATP <-> 2 H(+) + AMP + phosphoenolpyruvate + phosphate  (intracellular)
   Genes: G655_16315 or G655_17725 or G655_22265

33. NTP:pyruvate O2-phosphotransferase, EC 2.7.1.40
   pyruvate + ribonucleoside triphosphate <-> ribonucleoside diphosphate + phosphoenolpyruvate  (intracellular)
   Genes: G655_17725 or G655_22265 or G655_16315

34. ITP:oxaloacetate carboxy-lyase (adding ITP; phosphoenolpyruvate-forming), EC 4.1.1.32, 4.1.1.49
   H(+) + CO(2) + phosphoenolpyruvate + IDP <-> ITP(3-) + oxaloacetate  (intracellular)
   Genes: G655_06360 or G655_27335

35. oxaloacetate carboxy-lyase (pyruvate-forming), EC 1.1.1.38, 1.1.1.40, 4.1.1.-, 4.1.1.3
   H(+) + oxaloacetate <-> CO(2) + pyruvate  (intracellular)
   Genes: G655_28580 or G655_28585

36. (R)-S-Lactoylglutathione methylglyoxal-lyase (isomerizing), EC 4.4.1.5
   methylglyoxal + glutathione <-> (R)-S-lactoylglutathionate(1-)  (intracellular)
   Genes: G655_07180 or G655_21805 or G655_26905

37. Succinate:ubiquinone oxidoreductase, EC 1.3.5.1
   succinate(2-) + Ubiquinone <-> Ubiquinol + fumarate(2-)  (intracellular)
   Genes: G655_17290 or G655_17295 or G655_17300 or G655_17305